Nitrogen metabolism in Saccharomyces cerevisiae S288C
Subsystem of CEN.PK113-7D (cdanielmachado/yeast_36_strains), a genome-scale metabolic model of Saccharomyces cerevisiae S288C. It holds 5 reactions and 6 genes.
The model file names no subsystems; reactions are grouped by the subsystem or pathway that their identifiers have in BiGG, VMH, KEGG or MetaCyc, so a group may be only a fragment of its pathway.

1. Allantoinase (ALLTN), EC 3.5.2.5
   Allantoin + H2O ⇌ Allantoate + H+  (cytosol)
   Genes: DAL1

2. Nitrilase (NTRLASE), EC 3.5.5.1
   2 H2O + Indole 3 acetonitrile → Indole 3 acetate + Ammonium  (cytosol)
   Genes: NIT3 or NIT1 or NIT2

3. Ureidoglycolate hydrolase (UGLYCH), EC 3.5.1.116, 3.5.3.19
   H2O + 2 H+ + (-)-Ureidoglycolate ⇌ CO2 + Glyoxylate + 2 Ammonium  (cytosol)
   Genes: DAL3

4. Urea carboxylase (UREASE), EC 6.3.4.6
   ATP + Bicarbonate + Urea ⇌ ADP + Allophanate + H+ + Phosphate  (cytosol)
   Genes: DUR12

5. Allophanate hydrolase (ALPHNH), EC 3.5.1.54
   Allophanate + H2O + 3 H+ → 2 CO2 + 2 Ammonium  (cytosol)
   Genes: DUR12